De Novo Triacylglycerol Biosynthesis TG(16:1(9Z)/20:2(11Z,14Z)/20:2(11Z,14Z)) (SMP0032873, PW033773)

Organism: Homo sapiens
Category: Metabolic

Summary
A triglyceride (TG, triacylglycerol, TAG, or triacylglyceride) is an ester derived from glycerol and three fatty acids. Triglycerides are the main constituents of body fat in humans and other animals, as well as vegetable fat. They are also present in the blood to enable the bidirectional transference of adipose fat and blood glucose from the liver, and are a major component of human skin oils. (Wikipedia) De novo biosynthesis of triglycerides is also known as the phosphatidic acid pathway, and it is mainly associated with the liver and adipose tissue. All membrane-localized enzymes are coloured dark green in the image. First, dihydroxyacetone phosphate (or glycerone phosphate) from glycolysis is used by the cytosolic enzyme glycerol-3-phosphate dehydrogenase [NAD(+)] to synthesize sn-glycerol 3-phosphate. Second, the mitochondrial outer membrane enzyme glycerol-3-phosphate acyltransferase esterifies an acyl-group to the sn-1 position of sn-glycerol 3-phosphate to form 1-acyl-sn-glycerol 3-phosphate (lysophosphatidic acid or LPA). The next three steps are localized to the endoplasmic reticulum membrane. The enzyme 1-acyl-sn-glycerol-3-phosphate acyltransferase converts LPA into phosphatidic acid (1,2-diacyl-sn-glycerol 3-phosphate) by esterifying an acyl-group to the sn-2 position of the glycerol backbone. Next, magnesium-dependent phosphatidate phosphatase catalyzes the conversion of phosphatidic acid into diacylglycerol. Last, the enzyme diacylglycerol O-acyltransferase synthesizes triacylglycerol from diacylglycerol and a fatty acyl-CoA.

Proteins
Glycerol-3-phosphate acyltransferase 1, mitochondrial (GPAM, Q9HCL2); Glycerol-3-phosphate dehydrogenase [NAD(+)], cytoplasmic (GPD1, P21695); 1-acyl-sn-glycerol-3-phosphate acyltransferase alpha (AGPAT1, Q99943); Diacylglycerol O-acyltransferase 1 (DGAT1, O75907); Phosphatidate phosphatase LPIN1 (LPIN1, Q14693)

Metabolites
Coenzyme A; DG(16:1(9Z)/20:2(11Z,14Z)/0:0); Dihydroxyacetone phosphate; Eicosadienoyl-CoA; Glycerol 3-phosphate; Hydrogen Ion; LPA(16:1(9Z)/0:0); NAD; NADH; PA(16:1(9Z)/20:2(11Z,14Z)); Palmitoleyl-CoA; Phosphate; TG(16:1(9Z)/20:2(11Z,14Z)/20:2(11Z,14Z)); Water

Steps
1. NADH + Dihydroxyacetone phosphate + Hydrogen Ion => NAD + Glycerol 3-phosphate; catalysed by Glycerol-3-phosphate dehydrogenase [NAD(+)], cytoplasmic (GPD1)
2. Palmitoleyl-CoA + Glycerol 3-phosphate => Coenzyme A + LPA(16:1(9Z)/0:0); catalysed by Glycerol-3-phosphate acyltransferase 1, mitochondrial (GPAM)
3. LPA(16:1(9Z)/0:0) + Eicosadienoyl-CoA => Coenzyme A + PA(16:1(9Z)/20:2(11Z,14Z)); catalysed by 1-acyl-sn-glycerol-3-phosphate acyltransferase alpha (AGPAT1)
4. Water + PA(16:1(9Z)/20:2(11Z,14Z)) => DG(16:1(9Z)/20:2(11Z,14Z)/0:0) + Phosphate; catalysed by Phosphatidate phosphatase LPIN1 (LPIN1)
5. DG(16:1(9Z)/20:2(11Z,14Z)/0:0) + Eicosadienoyl-CoA => Coenzyme A + TG(16:1(9Z)/20:2(11Z,14Z)/20:2(11Z,14Z)); catalysed by Diacylglycerol O-acyltransferase 1 (DGAT1)

Linked pathways
Glycolysis via Dihydroxyacetone phosphate

References
PMID 18238778, PMID 21873652, PMID 16214399, PMID 8944226, PMID 24549054, PMID 7772607, PMID 14702039, PMID 17974005